Pyruvate metabolism in Candidatus Kinetoplastibacterium crithidii TCC036E
Subsystem of Path2Models BMID000000142795, a genome-scale metabolic model of Candidatus Kinetoplastibacterium crithidii TCC036E. It holds 23 reactions and 19 genes.
The model assigns no subsystems; reactions are grouped by the KEGG pathway of their KEGG reaction, so a group may be only a fragment of its pathway. Arrows are two-way because the pipeline did not curate directions.

1. ATP:acetate adenylyltransferase, EC 6.2.1.1
   H(+) + acetate + ATP <=> diphosphate(3-) + acetyl AMP  (intracellular)
   Genes: CDEE_0738

2. acetyl adenylate:CoA acetyltransferase, EC 6.2.1.1
   H(+) + AMP + acetyl-CoA(4-) <=> CoA + acetyl AMP  (intracellular)
   Genes: CDEE_0738

3. Acetyl-CoA:carbon-dioxide ligase (ADP-forming), EC 6.4.1.2
   H(+) + malonyl-CoA(5-) + ADP + phosphate <=> acetyl-CoA(4-) + ATP + bicarbonate  (intracellular)
   Genes: CDEE_0049 or CDEE_0050 or CDEE_0398 or CDEE_0767

4. acetyl-CoA:enzyme N6-(dihydrolipoyl)lysine S-acetyltransferase, EC 2.3.1.12
   dihydrolipoylprotein + acetyl-CoA(4-) <=> CoA + [Dihydrolipoyllysine-residue acetyltransferase] S-acetyldihydrolipoyllysine  (intracellular)
   Genes: CDEE_0554 or CDEE_0553 or CDEE_0556 or CDEE_0724

5. R03270, EC 1.2.4.1
   H(+) + [Dihydrolipoyllysine-residue acetyltransferase] S-acetyldihydrolipoyllysine + Thiamine diphosphate <=> 2-Hydroxyethyl-ThPP + Enzyme N6-(lipoyl)lysine  (intracellular)
   Genes: CDEE_0553 or CDEE_0554 or CDEE_0556 or CDEE_0724

6. pyruvate:thiamin diphosphate acetaldehydetransferase (decarboxylating), EC 1.2.4.1, 2.2.1.6, 4.1.1.1
   H(+) + H(+) + pyruvate + Thiamine diphosphate <=> CO(2) + 2-Hydroxyethyl-ThPP  (intracellular)
   Genes: CDEE_0553 or CDEE_0818 or CDEE_0819 or CDEE_0554 or CDEE_0556 or CDEE_0724

7. phosphate:oxaloacetate carboxy-lyase (adding phosphate;phosphoenolpyruvate-forming), EC 4.1.1.31
   H(+) + oxaloacetate + phosphate <=> CO(2) + H2O + phosphoenolpyruvate  (intracellular)
   Genes: CDEE_0295

8. (S)-Malate:NADP+ oxidoreductase(oxaloacetate-decarboxylating), EC 1.1.1.38, 1.1.1.39, 1.1.1.40, 4.1.1.3
   CO(2) + pyruvate + NADPH <=> NADP(+) + (S)-malate  (intracellular)
   Genes: CDEE_0728

9. (S)-malate:NAD+ oxidoreductase (decarboxylating), EC 1.1.1.38, 1.1.1.39, 1.1.1.40, 4.1.1.3
   NAD(+) + (S)-malate <=> NADH(2-) + CO(2) + pyruvate  (intracellular)
   Genes: CDEE_0728

10. pyruvate:ferredoxin 2-oxidoreductase (CoA-acetylating), EC 1.2.7.-, 1.2.7.1
   H(+) + CO(2) + reduced ferredoxin + acetyl-CoA(4-) <=> CoA + oxidized ferredoxin + pyruvate  (intracellular)
   Genes: CDEE_0553 or CDEE_0554 or CDEE_0556 or CDEE_0724

11. (S)-Lactate:NAD+ oxidoreductase, EC 1.1.1.27
   H(+) + NADH(2-) + pyruvate <=> (S)-lactate + NAD(+)  (intracellular)
   Genes: CDEE_0100

12. (S)-Lactate:ferricytochrome-c 2-oxidoreductase, EC 1.1.2.3
   2 H(+) + pyruvate + 2 ferrocytochrome c <=> (S)-lactate + 2 ferricytochrome c  (intracellular)
   Genes: CDEE_0100

13. (S)-Lactate:oxaloacetate oxidoreductase, EC 1.1.99.7
   pyruvate + (S)-malate <=> (S)-lactate + oxaloacetate  (intracellular)
   Genes: CDEE_0100

14. ATP:oxaloacetate carboxy-lyase (transphosphorylating;phosphoenolpyruvate-forming), EC 4.1.1.49
   CO(2) + ADP + phosphoenolpyruvate <=> ATP + oxaloacetate  (intracellular)
   Genes: CDEE_0295

15. GTP:oxaloacetate carboxy-lyase (adding GTP;phosphoenolpyruvate-forming), EC 4.1.1.32
   H(+) + oxaloacetate + GTP <=> CO(2) + GDP(2-) + phosphoenolpyruvate  (intracellular)
   Genes: CDEE_0295

16. ITP:oxaloacetate carboxy-lyase (adding ITP; phosphoenolpyruvate-forming), EC 4.1.1.32, 4.1.1.49
   H(+) + CO(2) + phosphoenolpyruvate + IDP <=> ITP(3-) + oxaloacetate  (intracellular)
   Genes: CDEE_0295

17. ATP:pyruvate,water phosphotransferase, EC 2.7.9.2
   H2O + pyruvate + ATP <=> 2 H(+) + AMP + phosphoenolpyruvate + phosphate  (intracellular)
   Genes: CDEE_0596

18. ATP:pyruvate 2-O-phosphotransferase, EC 2.7.1.40
   pyruvate + ATP <=> H(+) + ADP + phosphoenolpyruvate  (intracellular)
   Genes: CDEE_0672 or CDEE_0596

19. NTP:pyruvate O2-phosphotransferase, EC 2.7.1.40
   pyruvate + ribonucleoside triphosphate <=> ribonucleoside diphosphate + phosphoenolpyruvate  (intracellular)
   Genes: CDEE_0596

20. enzyme N6-(dihydrolipoyl)lysine:NAD+ oxidoreductase, EC 1.8.1.4
   H(+) + NADH(2-) + Enzyme N6-(lipoyl)lysine <=> dihydrolipoylprotein + NAD(+)  (intracellular)
   Genes: CDEE_0556 or CDEE_0724 or CDEE_0726 or CDEE_0727 or CDEE_0553 or CDEE_0554

21. Acetyl-CoA:formate C-acetyltransferase, EC 1.97.1.4, 2.3.1.54
   CoA + pyruvate <=> acetyl-CoA(4-) + formate  (intracellular)
   Genes: CDEE_0553 or CDEE_0554 or CDEE_0556 or CDEE_0724

22. acetyl-CoA:3-methyl-2-oxobutanoate C-acetyltransferase (thioester-hydrolysing, carboxymethyl-forming), EC 2.3.3.13, 4.1.3.12
   H2O + acetyl-CoA(4-) + 3-methyl-2-oxobutanoate <=> H(+) + CoA + (2S)-2-isopropylmalate(2-)  (intracellular)
   Genes: CDEE_0220

23. Acetate:CoA ligase (ADP-forming), EC 6.2.1.13
   CoA + acetate + ATP <=> acetyl-CoA(4-) + ADP + phosphate  (intracellular)
   Genes: CDEE_0738

Genes: CDEE_0553, CDEE_0818, CDEE_0819, CDEE_0554, CDEE_0556, CDEE_0724, CDEE_0100, CDEE_0726, CDEE_0727, CDEE_0220, CDEE_0295, CDEE_0596, CDEE_0728, CDEE_0738, CDEE_0049, CDEE_0050, CDEE_0398, CDEE_0767, CDEE_0672